# Phospholipid Biosynthesis CL(10:0/12:0/10:0/12:0) (SMP0553288)

Organism: Oxalobacter formigenes OXCC13
Category: Metabolite Pathway / Metabolic
Propagated by homology from SMP0001761

## Description
Phospholipids are membrane components in E. coli. The major phospholipids of E. coli are phosphatidylethanolamine, phosphatidylglycerol, and cardiolipin. All phospholipids contain sn-glycerol-3-phosphate esterified with fatty acids at the sn-1 and sn-2 positions. The reaction starts from a glycerone phosphate (dihydroxyacetone phosphate) produced in glycolysis. The glycerone phosphate is transformed into an sn-glycerol 3-phosphate (glycerol 3 phosphate) by NADPH-driven glycerol-3-phosphate dehydrogenase. sn-Glycerol 3-phosphate is transformed to a 1-acyl-sn-glycerol 3-phosphate (lysophosphatidic acid). This can be achieved by an sn-glycerol-3-phosphate acyltransferase that interacts either with a long-chain acyl-CoA or with an acyl-[acp]. The 1-acyl-sn-glycerol 3-phosphate is transformed into a 1,2-diacyl-sn-glycerol 3-phosphate (phosphatidic acid) through a 1-acylglycerol-3-phosphate O-acyltransferase. This compound is then converted into a CPD-diacylglycerol through a CTP phosphatidate cytididyltransferase. CPD-diacylglycerol can be transformed either into an L-1-phosphatidylserine or an L-1-phosphatidylglycerol-phosphate through a phosphatidylserine synthase or a phosphatidylglycerophosphate synthase, respectively. The L-1-phosphatidylserine transforms into L-1-phosphatidylethanolamine through a phosphatidylserine decarboxylase. On the other hand, L-1-phosphatidylglycerol-phosphate gets transformed into an L-1-phosphatidyl-glycerol through a phosphatidylglycerophosphatase. These 2 products combine to produce a cardiolipin and an ethanolamine. The L-1 phosphatidyl-glycerol can also interact with cardiolipin synthase resulting in a glycerol and a cardiolipin.